anaerobic energy metabolism (invertebrates, mitochondrial) in an organism or community that the file does not name
Subsystem of output_orthofinder_from_IAI1 (PaulineGHG/aucomana), a genome-scale metabolic model of an organism or community that the file does not name. It holds 6 reactions and 10 genes.

- (S)-malate + NAD+ → pyruvate + CO2 + NADH in the cytosol. malate dehydrogenase, (decarboxylating, NAD-requiring) (malic enzyme), encoded by EC042_1612.
- pyruvate + CoA + NAD+ → acetyl-CoA + CO2 + NADH in the cytosol. pyruvate dehydrogenase, d, encoded by (EC042_0114) or (EC042_0113).
- (S)-malate ⇌ H2O + fumarate in the cytosol. fumarate hydratase (fumarase C),aerobic Class II, encoded by (EC042_1780) or (EC042_4487) or (EC042_1779).
- (R)-methylmalonyl-CoA ⇌ succinyl-CoA in the cytosol. methylmalonyl-CoA mutase, encoded by EC042_3126.
- propanoyl-CoA + succinate ⇌ propanoate + succinyl-CoA in the cytosol. propionyl-CoA:succinate-CoA transferase, encoded by EC042_3129.
- succinate + CoA + ATP ⇌ succinyl-CoA + ADP + phosphate in the cytosol. succinyl-CoA synthetase, encoded by (EC042_0746) or (EC042_0745).

Genes: EC042_1612, EC042_1780, EC042_4487, EC042_1779, EC042_3126, EC042_0114, EC042_0113, EC042_3129, EC042_0746, EC042_0745